One subsystem of SRR9219833.asm1 (Gibbons-Lab/2021_microbiome_course_data), a genome-scale metabolic model of an organism or community that the file does not name: 4 reactions and 1 gene.
The model file names no subsystems; reactions are grouped by the subsystem or pathway that their identifiers have in BiGG, VMH, KEGG or MetaCyc, so a group may be only a fragment of its pathway.

- H+ + Pyruvate + Thiamine diphosphate -> CO2 + Hydroxy ethyl Thiamin diphosphate in the cytosol. Acetolactate synthase (EC 2.2.1.6), no gene assigned. MetaNetX MNXR95272.
- Flavin adenine dinucleotide reduced + Menaquinone 7 -> Flavin adenine dinucleotide oxidized + Menaquinol 7 in the cytosol. FADH2 dehydrogenase (menaquinone 7 as acceptor), no gene assigned.
- Glyceraldehyde 3-phosphate + Nicotinamide adenine dinucleotide + Phosphate -> 3-Phospho-D-glyceroyl phosphate + Nicotinamide adenine dinucleotide - reduced + H+ in the cytosol. Glyceraldehyde-3-phosphate dehydrogenase, encoded by k141_30_108.
- ATP + D-Ribulose -> ADP + D-Ribulose 5-phosphate + H+ in the cytosol. D-ribulokinase (reversible), no gene assigned.

Subsystem: Energy Production and Conversion